A KEGG organism pathway
Organism: Lactococcus lactis subsp. lactis CV56 (Prokaryotes > Bacteria > Bacilli > Lactococcus)
Genes are placed on KEGG's reference pathway by orthology. The organism may not use every step.

Reactions:
- 3-Oxohexanoyl-CoA <=> Butanoyl-CoA + Acetyl-CoA. Acetyl-CoA + Butanoyl-CoA <=> CoA + 3-Oxohexanoyl-CoA (R01177, EC 2.3.1.9). Catalysed by acetyl-CoA C-acetyltransferase: thiL (CVCAS_1479), fadA (CVCAS_1716).
- Acetoacetyl-CoA <=> Acetyl-CoA. 2 Acetyl-CoA <=> CoA + Acetoacetyl-CoA (R00238, EC 2.3.1.9). Catalysed by acetyl-CoA C-acetyltransferase: thiL, fadA.
- Primary alcohol <=> Aldehyde. Primary alcohol + NAD+ <=> Aldehyde + NADH + H+ (R00623, EC 1.1.1.1). Catalysed by acetaldehyde dehydrogenase / alcohol dehydrogenase: adhE (CVCAS_2184); alcohol dehydrogenase, propanol-preferring: adhA (CVCAS_1741).

This pathway is Fatty acid degradation - Lactococcus lactis subsp. lactis CV56.
KEGG pathway llt00071
Class: Metabolism > Lipid metabolism
